Urea cycle in Mycobacterium abscessus 3A 0810 R
Subsystem of AGORA2 Mycobacterium abscessus 3A 0810 R, a genome-scale metabolic model of Mycobacterium abscessus 3A 0810 R, version 2.01. It holds 6 reactions and 9 genes.
Reactions are grouped by the subsystem they have in other AGORA2 strains.

1. N-acetylglutamate synthase (ACGS), EC 2.3.1.1
   Acetyl-CoA + L-glutamate -> N-acetyl-L-glutamate(2-) + CoA + H+  (cytoplasm)
   Genes: 1001717.3.2376_19_1.peg or 1001717.3.2376_19_1.peg or 1001717.3.3229_1.peg
   MetaNetX MNXR30582

2. Acetylornithine deacetylase, reversible (ACODAr), EC 3.5.1.14, 3.5.1.16
   N(2)-acetyl-L-ornithine + H2O <-> Acetate + Ornithine  (cytoplasm)
   Genes: 1001717.3.2318_8.peg or 1001717.3.2378_8.peg or 1001717.3.4471_14.peg or 1001717.3.823_14.peg
   MetaNetX MNXR30607

3. ornithine carbamoyltransferase (OCBT), EC 2.1.3.3
   Carbamoyl phosphate + Ornithine <-> L-citrulline + H+ + phosphate  (cytoplasm)
   Genes: 1001717.3.2379_21.peg
   MetaNetX MNXR51003

4. Ornithine Decarboxylase (ORNDC), EC 4.1.1.17
   H+ + Ornithine -> CO2 + Putrescine  (cytoplasm)
   Genes: HJ95_RS13240
   Rhea 22967; KEGG R00670; MetaNetX MNXR102209

5. N-acetyl-g-glutamyl-phosphate reductase (AGPR), EC 1.2.1.38
   2-acetamido-5-oxopentanoate + NADP+ + phosphate <-> N-acetyl-L-gamma-glutamyl phosphate(3-) + H+ + NADPH  (cytoplasm)
   Genes: 1001717.3.2377_5.peg
   MetaNetX MNXR571

6. L-Glutamate 5-Semialdehyde Dehydratase (Spontaneous) (G5SADs)
   L-Glutamate 5-semialdehyde -> 1-Pyrroline-5-carboxylate + H2O + H+  (cytoplasm)
   Rhea 28237; KEGG R03314; MetaNetX MNXR99897

Genes: 1001717.3.2376_19_1.peg, 1001717.3.3229_1.peg, 1001717.3.2318_8.peg, 1001717.3.2378_8.peg, 1001717.3.4471_14.peg, 1001717.3.823_14.peg, 1001717.3.2377_5.peg, 1001717.3.2379_21.peg, HJ95_RS13240